One subsystem of allOutput (diCenzo-GC/S_meliloti_pSymA_swapping), a genome-scale metabolic model of an organism or community that the file does not name: 5 reactions and 3 genes.
The model file names no subsystems; reactions are grouped by the subsystem or pathway that their identifiers have in BiGG, VMH, KEGG or MetaCyc, so a group may be only a fragment of its pathway.

1. L-Arabinose:NAD+ 1-oxidoreductase, EC 1.1.1.46
   NAD + L-Arabinose <-> NADH + H+ + L-Arabinono-1,4-lactone  (cytosol)
   Genes: unknown gene

2. L-Arabinono-1,4-lactone lactonohydrolase, EC 3.1.1.15
   H2O + L-Arabinono-1,4-lactone <-> H+ + L-Arabinonate  (cytosol)
   Genes: unknown gene

3. L-Arabinonate hydro-lyase, EC 4.2.1.25
   L-Arabinonate -> H2O + 2-Dehydro-3-deoxy-L-pentonate  (cytosol)
   Genes: Annotated_BL225C.CDS.12217

4. 2-Dehydro-3-deoxy-L-arabinonate hydro-lyase, EC 4.2.1.141, 4.2.1.43
   2-Dehydro-3-deoxy-L-pentonate <-> H2O + 2,5-Dioxopentanoate  (cytosol)
   Genes: unknown gene

5. 5-Dehydro-4-deoxy-D-glucarate hydro-lyase (decarboxylating), EC 4.2.1.41
   H+ + 5-Dehydro-4-deoxy-D-glucarate -> H2O + CO2 + 2,5-Dioxopentanoate  (cytosol)
   Genes: Annotated_BL225C.CDS.11804 or (Annotated_BL225C.CDS.12092)

Genes: Annotated_BL225C.CDS.11804, Annotated_BL225C.CDS.12092, Annotated_BL225C.CDS.12217

Subsystem: Ascorbate and aldarate metabolism